Pentose phosphate pathway in Salinibacter ruber (strain M8)
Subsystem of Path2Models BMID000000140285, a genome-scale metabolic model of Salinibacter ruber (strain M8). It holds 19 reactions and 33 genes.
The model assigns no subsystems; reactions are grouped by the KEGG pathway of their KEGG reaction, so a group may be only a fragment of its pathway. Arrows are two-way because the pipeline did not curate directions.

1. D-fructose-1,6-bisphosphate D-glyceraldehyde-3-phosphate-lyase (glycerone-phosphate-forming) (MNXR2184_i), EC 4.1.2.13
   D-fructofuranose 1,6-bisphosphate(4-) <-> D-glyceraldehyde 3-phosphate + glycerone phosphate  (intracellular)
   Genes: SRM_02117 or MetaCyc_GCIK_2333_MONOMER
   KEGG R01068, R01070

2. 2-deoxy-D-ribose-5-phosphate acetaldehyde-lyase (D-glyceraldehyde-3-phosphate-forming) (MNXR1794_i), EC 4.1.2.4
   D-glyceraldehyde 3-phosphate + acetaldehyde <-> 2-deoxy-D-ribofuranose 5-phosphate(2-)  (intracellular)
   Genes: SRM_01417 or MetaCyc_GCIK_2265_MONOMER
   KEGG R01066

3. 2-deoxy-D-ribose 1-phosphate 1,5-phosphomutase (MNXR4396_i), EC 5.4.2.7
   2-deoxy-alpha-D-ribose 1-phosphate(2-) <-> 2-deoxy-D-ribofuranose 5-phosphate(2-)  (intracellular)
   KEGG R02749

4. Sedoheptulose-7-phosphate:D-glyceraldehyde-3-phosphate glycolaldehyde transferase (MNXR56324_i), EC 2.2.1.1
   sedoheptulose 7-phosphate(2-) + D-glyceraldehyde 3-phosphate <-> D-xylulose 5-phosphate(2-) + D-ribose 5-phosphate  (intracellular)
   Genes: SRM_00350 or MetaCyc_GCIK_3174_MONOMER
   KEGG R01641

5. ATP:D-ribose-5-phosphate diphosphotransferase (MNXR55861_i), EC 2.7.6.1
   H(+) + AMP + 5-phosphoribosyl diphosphate <-> ATP + D-ribose 5-phosphate  (intracellular)
   Genes: SRM_00535 or SRM_00994 or MetaCyc_GCIK_2891_MONOMER or MetaCyc_GCIK_2892_MONOMER
   KEGG R01049

6. D-ribose-5-phosphate aldose-ketose-isomerase (MNXR55894_i), EC 5.3.1.20, 5.3.1.6
   D-ribulose 5-phosphate(2-) <-> D-ribose 5-phosphate  (intracellular)
   Genes: SRM_00591 or MetaCyc_GCIK_3013_MONOMER
   KEGG R01056

7. D-Ribose 1,5-phosphomutase (MNXR55844_i), EC 5.4.2.2, 5.4.2.7
   alpha-D-ribose 1-phosphate(2-) <-> D-ribose 5-phosphate  (intracellular)
   KEGG R01057

8. D-Ribulose-5-phosphate 3-epimerase (MNXR4653_i), EC 5.1.3.1
   D-xylulose 5-phosphate(2-) <-> D-ribulose 5-phosphate(2-)  (intracellular)
   Genes: SRM_00008 or MetaCyc_GCIK_3012_MONOMER
   KEGG R01529

9. 6-phospho-D-gluconate:NADP+ 2-oxidoreductase (decarboxylating) (MNXR2793_i), EC 1.1.1.-, 1.1.1.44
   CO(2) + D-ribulose 5-phosphate(2-) + NADPH <-> 6-phosphonatooxy-D-gluconate + NADP(+)  (intracellular)
   Genes: SRM_00084 or MetaCyc_GCIK_2461_MONOMER
   KEGG R01528

10. 6-Phospho-D-glucono-1,5-lactone lactonohydrolase (MNXR4190_i), EC 3.1.1.31
   H2O + 6-O-phosphono-D-glucono-1,5-lactone <-> H(+) + 6-phosphonatooxy-D-gluconate  (intracellular)
   Genes: SRM_01048
   KEGG R02035

11. D-glucose-6-phosphate:NADP+ 1-oxidoreductase (MNXR2456_i), EC 1.1.1.49
   H(+) + 6-O-phosphono-D-glucono-1,5-lactone + NADPH <-> NADP(+) + beta-D-glucose 6-phosphate(2-)  (intracellular)
   Genes: SRM_00083 or MetaCyc_GCIK_3309_MONOMER
   KEGG R00835, R02736

12. alpha-D-Glucose 6-phosphate ketol-isomerase (MNXR6501_i), EC 5.1.3.15, 5.3.1.9
   alpha-D-glucose 6-phosphate(2-) <-> beta-D-glucose 6-phosphate(2-)  (intracellular)
   Genes: SRM_00085
   KEGG R02739

13. D-Fructose 6-phosphate:D-glyceraldehyde-3-phosphate glycolaldehyde transferase (MNXR35646_i), EC 2.2.1.1
   D-xylulose 5-phosphate(2-) + D-erythrose 4-phosphate(2-) <-> D-glyceraldehyde 3-phosphate + beta-D-fructofuranose 6-phosphate(2-)  (intracellular)
   Genes: SRM_00350 or MetaCyc_GCIK_3174_MONOMER
   KEGG R01067, R01830

14. sedoheptulose-7-phosphate:D-glyceraldehyde-3-phosphate glyceronetransferase (MNXR35645_i), EC 2.2.1.2
   D-erythrose 4-phosphate(2-) + beta-D-fructofuranose 6-phosphate(2-) <-> sedoheptulose 7-phosphate(2-) + D-glyceraldehyde 3-phosphate  (intracellular)
   Genes: SRM_00085 or SRM_00351 or SRM_02155 or MetaCyc_GCIK_3150_MONOMER or MetaCyc_GCIK_3151_MONOMER or MetaCyc_GCIK_3152_MONOMER
   KEGG R01827, R08575

15. ATP:D-fructose-6-phosphate 1-phosphotransferase (MNXR39694_i), EC 2.7.1.11
   H(+) + D-fructofuranose 1,6-bisphosphate(4-) + ADP <-> ATP + beta-D-fructofuranose 6-phosphate(2-)  (intracellular)
   Genes: SRM_01004 or SRM_02332 or SRM_01667 or SRM_02064 or MetaCyc_GCIK_2821_MONOMER or MetaCyc_GCIK_2822_MONOMER
   KEGG R00756, R04779

16. D-Fructose-1,6-bisphosphate 1-phosphohydrolase (MNXR39683_i), EC 3.1.3.11
   H2O + D-fructofuranose 1,6-bisphosphate(4-) <-> beta-D-fructofuranose 6-phosphate(2-) + phosphate  (intracellular)
   Genes: SRM_01667 or SRM_02064 or SRM_01004 or SRM_02332 or MetaCyc_GCIK_2335_MONOMER or MetaCyc_GCIK_2334_MONOMER
   KEGG R00762, R04780

17. alpha-D-Glucose 6-phosphate ketol-isomerase (MNXR35757_i), EC 5.3.1.9
   beta-D-fructofuranose 6-phosphate(2-) <-> alpha-D-glucose 6-phosphate(2-)  (intracellular)
   Genes: SRM_00085
   KEGG R02740

18. ADP:D-fructose-6-phosphate 1-phosphotransferase (MNXR39702_i), EC 2.7.1.146
   H(+) + AMP + D-fructofuranose 1,6-bisphosphate(4-) <-> ADP + beta-D-fructofuranose 6-phosphate(2-)  (intracellular)
   Genes: SRM_01004 or SRM_01667 or SRM_02064 or SRM_02332
   KEGG R05805, R09084

19. ATP:(R)-glycerate 2-phosphotransferase (MNXR2757_i), EC 2.7.1.165, 2.7.1.31
   H(+) + 2-phospho-D-glycerate + ADP <-> D-glycerate + ATP  (intracellular)
   KEGG R08572

Genes: SRM_02117, MetaCyc_GCIK_2333_MONOMER, SRM_01004, SRM_02332, SRM_01667, SRM_02064, MetaCyc_GCIK_2821_MONOMER, MetaCyc_GCIK_2822_MONOMER, MetaCyc_GCIK_2335_MONOMER, MetaCyc_GCIK_2334_MONOMER, SRM_00085, SRM_01417, MetaCyc_GCIK_2265_MONOMER, SRM_00535, SRM_00994, MetaCyc_GCIK_2891_MONOMER, MetaCyc_GCIK_2892_MONOMER, SRM_00350, MetaCyc_GCIK_3174_MONOMER, SRM_00591, MetaCyc_GCIK_3013_MONOMER, SRM_00008, MetaCyc_GCIK_3012_MONOMER, SRM_00084, MetaCyc_GCIK_2461_MONOMER, SRM_01048, SRM_00083, MetaCyc_GCIK_3309_MONOMER, SRM_00351, SRM_02155, MetaCyc_GCIK_3150_MONOMER, MetaCyc_GCIK_3151_MONOMER, MetaCyc_GCIK_3152_MONOMER